Model Exported from COBRA Toolbox (hongzhonglu/yeast_GEM_multi_omics_analysis), a genome-scale metabolic model of Saccharomyces cerevisiae S288C: subsystems with one or two reactions

1. methylglyoxal synthase
   dihydroxyacetone phosphate -> methylglyoxal + phosphate  (cytoplasm)
Subsystem: Propanoate metabolism

1. superoxide:superoxide oxidoreductase
   2 H+ + 2 superoxide -> hydrogen peroxide + oxygen  (cytoplasm)
   Genes: SOD2 [YHR008C]
   Note: added after new annotation (PR #142) | rxnDirection curated (PR #227)
2. superoxide:superoxide oxidoreductase
   2 H+ + 2 superoxide -> hydrogen peroxide + oxygen  (cytoplasm)
   Genes: SOD1 [YJR104C]
   Note: added after new annotation (PR #142) | rxnDirection curated (PR #227)
Subsystem: Superoxide metabolism

1. Zinc transporter YKE4
   Zn(2+) (s_4026) <-> Zn(2+) (s_4027)  (cytoplasm)
   Genes: ZRC1 [YMR243C] or COT1 [YOR316C]
   Note: added after new annotation (PR #142)
Subsystem: Transport [m, v]

1. D-Glucuronolactone:NAD+ oxidoreductase
   2 H2O + NAD + D-Glucuronolactone -> 3 H+ + NADH + D-Glucarate  (cytoplasm)
   Genes: HFD1 [YMR110C]
   Note: added after new annotation (PR #142) | rxnDirection curated (PR #227)
2. 4-Trimethylammoniobutanal:NAD+ 1-oxidoreductase; 4-Trimethylammoniobutanal:NAD+ oxidoreductase
   H2O + NAD + 4-Trimethylammoniobutanal <-> 2 H+ + NADH + 4-Trimethylammoniobutanoate  (cytoplasm)
   Genes: HFD1 [YMR110C]
   Note: added after new annotation (PR #142) | model.S(601,3658) curated (PR #222)
Subsystem: Ascorbate and aldarate metabolism

1. farnesal:NAD+ oxidoreductase
   H2O + NAD + 2-trans,6-trans-Farnesal <-> 2 H+ + NADH + Farnesoic acid  (cytoplasm)
   Genes: HFD1 [YMR110C]
   Note: added after new annotation (PR #142) | model.S(601,3668) curated (PR #222)
Subsystem: Insect hormone biosynthesis

1. alkaline phosphatase
   H2O + cysteamine S-phosphate -> phosphate + cysteamine  (cytoplasm)
2. Cysteamine:oxygen oxidoreductase
   oxygen + cysteamine -> H+ + hypotaurine  (cytoplasm)
Subsystem: Taurine and hypotaurine metabolism